One subsystem of AGORA2 Enterococcus faecalis ATCC 6055, a genome-scale metabolic model of Enterococcus faecalis ATCC 6055, version 2.01: 173 reactions and 184 genes (part 1 of 2).

1. 1,5-Diaminopentane (cadaverine) export
   1,5-Diaminopentane [cytosol] -> 1,5-Diaminopentane [extracellular space]

2. 2-Oxobutanoate transport via proton symport, reversible
   2-Oxobutanoate [extracellular space] + H+ [extracellular space] <-> 2-Oxobutanoate [cytosol] + H+ [cytosol]

3. 4-aminobenzoic acid transport via proton symport
   4-Aminobenzoate [extracellular space] + H+ [extracellular space] -> 4-Aminobenzoate [cytosol] + H+ [cytosol]

4. 5-Fluorouracil transport via Faciliated Diffusion
   5-Fluorouracil [extracellular space] <-> 5-Fluorouracil [cytosol]

5. Acetaldehyde Reversible Transport
   Acetaldehyde [extracellular space] <-> Acetaldehyde [cytosol]

6. N-acetylglucosamine transport via proton symport irreversible
   N-acetyl-D-glucosamine [extracellular space] + H+ [extracellular space] -> N-acetyl-D-glucosamine [cytosol] + H+ [cytosol]

7. N-Acetyl-D-glucosamine transport via PEP:Pyr PTS, EC 2.7.1.69
   N-acetyl-D-glucosamine [extracellular space] + Phosphoenolpyruvate [cytosol] -> N-acetyl-D-glucosamine 6-phosphate(2-) [cytosol] + Pyruvate [cytosol]
   Genes: WOU_RS11275 and unknown gene and WOU_RS11275 and WOU_RS07135

8. Transport of Pyruvate Reversible via Proton Symport
   H+ [extracellular space] + Pyruvate [extracellular space] <-> H+ [cytosol] + Pyruvate [cytosol]

9. R acetoin diffusion
   (R)-Acetoin [extracellular space] <-> (R)-Acetoin [cytosol]

10. acetate transporter
   Acetate [extracellular space] <-> Acetate [cytosol]

11. adenine transport in via proton symport
   Adenine [extracellular space] + H+ [extracellular space] -> Adenine [cytosol] + H+ [cytosol]

12. Adenosine Transport Cnt3
   Adenosine [extracellular space] + H+ [extracellular space] <-> Adenosine [cytosol] + H+ [cytosol]

13. Adenosylcobalamin transport via ABC system
   Adenosylcobalamin [extracellular space] + ATP [cytosol] + H2O [cytosol] -> Adenosylcobalamin [cytosol] + ADP [cytosol] + H+ [cytosol] + phosphate [cytosol]
   Genes: 1169311.3.1434_54.peg or 1169311.3.1435_56.peg or 1169311.3.1436_55.peg

14. L-alanyl-L-aspartate transport via ABC system
   L-alanyl-L-aspartate [extracellular space] + ATP [cytosol] + H2O [cytosol] -> ADP [cytosol] + L-alanyl-L-aspartate [cytosol] + H+ [cytosol] + phosphate [cytosol]
   Genes: (WOU_RS18610 or WOU_RS08140) or (WOU_RS08130 or WOU_RS18600) or (WOU_RS18615 or WOU_RS08135) or (WOU_RS18325 or WOU_RS04440 or WOU_RS09405 or WOU_RS18595 or WOU_RS12655 or WOU_RS20010 or WOU_RS18510 or WOU_RS05810 or WOU_RS11265 or WOU_RS16040 or WOU_RS07645 or WOU_RS08115)

15. L-alanyl-L-glutamine transport via ABC system
   L-alanyl-L-glutamine [extracellular space] + ATP [cytosol] + H2O [cytosol] -> ADP [cytosol] + L-alanyl-L-glutamine [cytosol] + H+ [cytosol] + phosphate [cytosol]
   Genes: (WOU_RS08140 or WOU_RS18610) or (WOU_RS08130 or WOU_RS18600) or (WOU_RS18615 or WOU_RS08135) or (WOU_RS09405 or WOU_RS18595 or WOU_RS12655 or WOU_RS20010 or WOU_RS18325 or WOU_RS04440 or WOU_RS07645 or WOU_RS08115 or WOU_RS11265 or WOU_RS18510 or WOU_RS05810 or WOU_RS16040)

16. L-alanyl-L-glutamate transport via ABC system
   L-alanyl-L-glutamate [extracellular space] + ATP [cytosol] + H2O [cytosol] -> ADP [cytosol] + L-alanyl-L-glutamate [cytosol] + H+ [cytosol] + phosphate [cytosol]
   Genes: (WOU_RS08140 or WOU_RS18610) or (WOU_RS18600 or WOU_RS08130) or (WOU_RS18615 or WOU_RS08135) or (WOU_RS07645 or WOU_RS08115 or WOU_RS16040 or WOU_RS18510 or WOU_RS05810 or WOU_RS11265 or WOU_RS09405 or WOU_RS20010 or WOU_RS18595 or WOU_RS12655 or WOU_RS18325 or WOU_RS04440)

17. L-alanylglycine transport via ABC system
   L-alanylglycine [extracellular space] + ATP [cytosol] + H2O [cytosol] -> ADP [cytosol] + L-alanylglycine [cytosol] + H+ [cytosol] + phosphate [cytosol]
   Genes: (WOU_RS18610 or WOU_RS08140) or (WOU_RS08130 or WOU_RS18600) or (WOU_RS08135 or WOU_RS18615) or (WOU_RS12655 or WOU_RS18595 or WOU_RS20010 or WOU_RS09405 or WOU_RS04440 or WOU_RS18325 or WOU_RS08115 or WOU_RS07645 or WOU_RS05810 or WOU_RS18510 or WOU_RS11265 or WOU_RS16040)

18. L-alanyl-L-histidine transport via ABC system
   L-alanyl-L-histidine [extracellular space] + ATP [cytosol] + H2O [cytosol] -> ADP [cytosol] + L-alanyl-L-histidine [cytosol] + H+ [cytosol] + phosphate [cytosol]
   Genes: (WOU_RS18610 or WOU_RS08140) or (WOU_RS18600 or WOU_RS08130) or (WOU_RS18615 or WOU_RS08135) or (WOU_RS18325 or WOU_RS04440 or WOU_RS09405 or WOU_RS18595 or WOU_RS12655 or WOU_RS20010 or WOU_RS18510 or WOU_RS11265 or WOU_RS05810 or WOU_RS16040 or WOU_RS07645 or WOU_RS08115)

19. L-alanyl-L-leucine transport via ABC system
   L-alanyl-L-leucine [extracellular space] + ATP [cytosol] + H2O [cytosol] -> ADP [cytosol] + L-alanyl-L-leucine [cytosol] + H+ [cytosol] + phosphate [cytosol]
   Genes: (WOU_RS18610 or WOU_RS08140) or (WOU_RS08130 or WOU_RS18600) or (WOU_RS18615 or WOU_RS08135) or (WOU_RS18510 or WOU_RS11265 or WOU_RS05810 or WOU_RS16040 or WOU_RS07645 or WOU_RS08115 or WOU_RS18325 or WOU_RS04440 or WOU_RS09405 or WOU_RS12655 or WOU_RS18595 or WOU_RS20010)

20. Transport of Alanine via Pat4
   L-alanine [extracellular space] <-> L-alanine [cytosol]
   Genes: 1169311.3.969.peg

21. L-alanyl-L-threonine transport via ABC system
   L-alanyl-L-threonine [extracellular space] + ATP [cytosol] + H2O [cytosol] -> ADP [cytosol] + L-alanyl-L-threonine [cytosol] + H+ [cytosol] + phosphate [cytosol]
   Genes: (WOU_RS18610 or WOU_RS08140) or (WOU_RS08130 or WOU_RS18600) or (WOU_RS18615 or WOU_RS08135) or (WOU_RS16040 or WOU_RS05810 or WOU_RS18510 or WOU_RS11265 or WOU_RS07645 or WOU_RS08115 or WOU_RS18325 or WOU_RS04440 or WOU_RS09405 or WOU_RS20010 or WOU_RS12655 or WOU_RS18595)

22. Allatoin transport in via proton symport
   Allantoin [extracellular space] + H+ [extracellular space] <-> Allantoin [cytosol] + H+ [cytosol]
   Genes: WOU_RS19285 or WOU_RS18090

23. arbutin transport via PEP:Pyr PTS
   Arbutin [extracellular space] + Phosphoenolpyruvate [cytosol] -> Arbutin 6-phosphate [cytosol] + Pyruvate [cytosol]
   Genes: (WOU_RS11780 or WOU_RS06000 or WOU_RS15450) and unknown gene and WOU_RS07135 and (WOU_RS15450 or WOU_RS11780 or WOU_RS06000) and (WOU_RS15450 or WOU_RS06000 or WOU_RS11780)

24. L-arabinose transport via ABC system, EC 3.6.3.17
   L-arabinose [extracellular space] + ATP [cytosol] + H2O [cytosol] -> ADP [cytosol] + L-arabinose [cytosol] + H+ [cytosol] + phosphate [cytosol]
   Genes: (WOU_RS14220 and WOU_RS14225 and WOU_RS14230) or WOU_RS08270

25. L-arginine transport via ABC system, EC 3.6.3.21
   L-arginine [extracellular space] + ATP [cytosol] + H2O [cytosol] -> ADP [cytosol] + L-arginine [cytosol] + H+ [cytosol] + phosphate [cytosol]
   Genes: 1169311.3.727_30.peg

26. Y+Lat2 Utilized Transport
   L-arginine [extracellular space] + Ornithine [cytosol] <-> L-arginine [cytosol] + Ornithine [extracellular space]
   Genes: 1169311.3.154.peg

27. L arginine transport in via proton symport
   L-arginine [extracellular space] + H+ [extracellular space] -> L-arginine [cytosol] + H+ [cytosol]

28. arsenobetaine transport in via ABC system
   Arsenobetaine [extracellular space] + ATP [cytosol] + H2O [cytosol] -> ADP [cytosol] + Arsenobetaine [cytosol] + H+ [cytosol] + phosphate [cytosol]
   Genes: WOU_RS15645 and WOU_RS15640 and WOU_RS15645

29. L-asparagine reversible transport via proton symport
   L-asparagine [extracellular space] + H+ [extracellular space] <-> L-asparagine [cytosol] + H+ [cytosol]

30. L-aspartate reversible transport via proton symport
   L-aspartate [extracellular space] + H+ [extracellular space] <-> L-aspartate [cytosol] + H+ [cytosol]

31. Calcium transport via proton antiport, irreversible
   calcium(2+) [extracellular space] + H+ [cytosol] -> calcium(2+) [cytosol] + H+ [extracellular space]

32. Cob(1)alamin transport via ABC system, EC 3.6.3.33
   ATP [cytosol] + Cob(I)alamin [extracellular space] + H2O [cytosol] -> ADP [cytosol] + Cob(I)alamin [cytosol] + H+ [cytosol] + phosphate [cytosol]
   Genes: WOU_RS11935 and WOU_RS11925 and unknown gene and WOU_RS11930

33. Cob(II)alamin transport via ABC system
   ATP [cytosol] + Cob(II)alamin [extracellular space] + H2O [cytosol] -> ADP [cytosol] + Cob(II)alamin [cytosol] + H+ [cytosol] + phosphate [cytosol]
   Genes: WOU_RS11925 and WOU_RS11935 and WOU_RS11930

34. cadmium transport out via ABC system, EC 3.6.3.3, 3.6.3.46
   ATP [cytosol] + Cadmium [cytosol] + H2O [cytosol] -> ADP [cytosol] + Cadmium [extracellular space] + H+ [cytosol] + phosphate [cytosol]
   Genes: WOU_RS11070 or WOU_RS07375 or WOU_RS07945 or WOU_RS15570

35. cellobiose transport via PEPPyr PTS
   cellobiose [extracellular space] + Phosphoenolpyruvate [cytosol] -> 6-Phospho-beta-D-glucosyl-(1,4)-D-glucose [cytosol] + Pyruvate [cytosol]
   Genes: (WOU_RS08785 and (WOU_RS08790 or WOU_RS07775 or WOU_RS06105 or WOU_RS08760 or WOU_RS11335 or WOU_RS09885)) or (WOU_RS08755 or WOU_RS12550 or WOU_RS09880 or WOU_RS08780)

36. L-cysteinylglycine transport via ABC system
   ATP [cytosol] + L-cysteinylglycine [extracellular space] + H2O [cytosol] -> ADP [cytosol] + L-cysteinylglycine [cytosol] + H+ [cytosol] + phosphate [cytosol]
   Genes: (WOU_RS18610 or WOU_RS08140) or (WOU_RS08130 or WOU_RS18600) or (WOU_RS18615 or WOU_RS08135) or (WOU_RS09405 or WOU_RS20010 or WOU_RS12655 or WOU_RS18595 or WOU_RS18325 or WOU_RS04440 or WOU_RS07645 or WOU_RS08115 or WOU_RS16040 or WOU_RS18510 or WOU_RS11265 or WOU_RS05810)

37. choline transport via ABC system
   ATP [cytosol] + Choline [extracellular space] + H2O [cytosol] -> ADP [cytosol] + Choline [cytosol] + H+ [cytosol] + phosphate [cytosol]
   Genes: WOU_RS07910 and WOU_RS07900 and WOU_RS07895 and WOU_RS07905

38. Choline ABC transport
   ATP [cytosol] + Choline sulfate [extracellular space] + H2O [cytosol] -> ADP [cytosol] + Choline sulfate [cytosol] + H+ [cytosol] + phosphate [cytosol]
   Genes: WOU_RS07910 and WOU_RS07905 and WOU_RS07895 and WOU_RS07900

39. citrate transport in via proton symport
   Citrate [extracellular space] + H+ [extracellular space] -> Citrate [cytosol] + H+ [cytosol]

40. CO2 Transporter via Diffusion
   CO2 [extracellular space] <-> CO2 [cytosol]

41. cobalt transport in/out via permease (no H+)
   Co2+ [cytosol] <-> Co2+ [extracellular space]
   Genes: WOU_RS08630

42. L-carnitine transport via ABC system
   ATP [cytosol] + L-Carnitine [extracellular space] + H2O [cytosol] -> ADP [cytosol] + L-Carnitine [cytosol] + H+ [cytosol] + phosphate [cytosol]
   Genes: WOU_RS07910 and WOU_RS07905 and WOU_RS07900 and WOU_RS07895

43. cytosine transport in via proton symport
   cytosine [extracellular space] + H+ [extracellular space] -> cytosine [cytosol] + H+ [cytosol]
   Genes: (WP_002383146.1 and unknown gene) or WOU_RS19285

44. Crotono-betaine ABC transport
   ATP [cytosol] + crotonobetaine [extracellular space] + H2O [cytosol] -> ADP [cytosol] + crotonobetaine [cytosol] + H+ [cytosol] + phosphate [cytosol]
   Genes: WOU_RS15645 and WOU_RS15645 and WOU_RS15640

45. L-cysteine reversible transport via proton symport
   L-cysteine [extracellular space] + H+ [extracellular space] <-> L-cysteine [cytosol] + H+ [cytosol]

46. Gemcitabine (2,2-difluorodeoxycytidine) Purine nucleoside ABC transporter
   ATP [cytosol] + Gemcitabine [extracellular space] + H2O [cytosol] -> ADP [cytosol] + Gemcitabine [cytosol] + H+ [cytosol] + phosphate [cytosol]
   Genes: 1169311.3.178_22.peg or 1169311.3.179_22.peg or 1169311.3.180_23.peg or 1169311.3.181_24.peg or 1169311.3.182_25.peg

47. 2,2-Difluorodeoxyuridine export
   2,2-Difluorodeoxyuridine [cytosol] -> 2,2-Difluorodeoxyuridine [extracellular space]
   Genes: 1169311.3.178_22.peg or 1169311.3.179_22.peg or 1169311.3.180_23.peg or 1169311.3.181_24.peg or 1169311.3.182_25.peg

48. L-Dopa/Dopamine antiport
   L-dopa [extracellular space] + Dopamine [cytosol] <-> L-dopa [cytosol] + Dopamine [extracellular space]
   Genes: 1169311.3.458.peg

49. L-Dopa/Dopamine antiport via Na+ and proton
   L-dopa [extracellular space] + Dopamine [cytosol] + H+ [cytosol] + Sodium [extracellular space] <-> L-dopa [cytosol] + Dopamine [extracellular space] + H+ [extracellular space] + Sodium [cytosol]
   Genes: 1169311.3.459.peg

50. Deoxyribose transport via ABC system
   ATP [cytosol] + 2-deoxy-D-ribose [extracellular space] + H2O [cytosol] -> ADP [cytosol] + 2-deoxy-D-ribose [cytosol] + H+ [cytosol] + phosphate [cytosol]
   Genes: unknown genes and WOU_RS17905

51. Ethanolamine transport in via proton symport
   Ethanolamine [extracellular space] + H+ [extracellular space] -> Ethanolamine [cytosol] + H+ [cytosol]
   Genes: WOU_RS11835

52. ethanol reversible transport via proton symport
   Ethanol [extracellular space] + H+ [extracellular space] <-> Ethanol [cytosol] + H+ [cytosol]

53. 5-fluorocytosine transport via Faciliated Diffusion
   5-Fluorocytosine [extracellular space] <-> 5-Fluorocytosine [cytosol]

54. iron (II) transport via ABC system
   ATP [cytosol] + Fe2+ [extracellular space] + H2O [cytosol] -> ADP [cytosol] + Fe2+ [cytosol] + H+ [cytosol] + phosphate [cytosol]
   Genes: WP_002355363.1 or WOU_RS06665

55. iron (III) transport via ABC system, EC 3.6.3.30
   ATP [cytosol] + Fe3+ [extracellular space] + H2O [cytosol] -> ADP [cytosol] + Fe3+ [cytosol] + H+ [cytosol] + phosphate [cytosol]

56. Ferrichrome transport via ABC module
   ATP [cytosol] + Ferrichrome [extracellular space] + H2O [cytosol] -> ADP [cytosol] + Ferrichrome [cytosol] + H+ [cytosol] + phosphate [cytosol]
   Genes: (WOU_RS18515 and WOU_RS18520 and (WOU_RS18530 or WOU_RS18525)) or unknown genes and WOU_RS04885)

57. Folate Transport by ABCa11
   ATP [cytosol] + Folate [cytosol] + H2O [cytosol] -> ADP [cytosol] + Folate [extracellular space] + H+ [cytosol] + phosphate [cytosol]
   Genes: 1169311.3.286_27.peg or 1169311.3.777_25.peg

58. Folate secretion
   Folate [cytosol] -> Folate [extracellular space]

59. formate transport in via proton symport
   Formate [extracellular space] + H+ [extracellular space] <-> Formate [cytosol] + H+ [cytosol]
   Genes: WOU_RS18460 or WOU_RS11000

60. D-fructose transport via PEP:Pyr PTS
   D-Fructose [extracellular space] + Phosphoenolpyruvate [cytosol] -> D-Fructose 1-phosphate [cytosol] + Pyruvate [cytosol]
   Genes: WOU_RS07180 and WOU_RS07180 and WOU_RS07135 and unknown gene and WOU_RS07180

61. Transport of D-Fructose via Uniport
   D-Fructose [extracellular space] <-> D-Fructose [cytosol]

62. Galactitol transport via PEP:Pyr PTS
   galactitol [extracellular space] + Phosphoenolpyruvate [cytosol] -> Galactitol 1-phosphate [cytosol] + Pyruvate [cytosol]
   Genes: unknown genes and WOU_RS07135 and unknown gene

63. D-galactose transport via ABC system, EC 3.6.3.17
   ATP [cytosol] + D-Galactose [extracellular space] + H2O [cytosol] -> ADP [cytosol] + D-Galactose [cytosol] + H+ [cytosol] + phosphate [cytosol]

64. D-glucosamine transport via PEP:Pyr PTS
   D-Glucosamine [extracellular space] + Phosphoenolpyruvate [cytosol] -> D-Glucosamine 6-phosphate [cytosol] + Pyruvate [cytosol]
   Genes: unknown gene and WOU_RS07135

65. gbbtn[c] ABC transport
   ATP [cytosol] + gamma-butyrobetaine [extracellular space] + H2O [cytosol] -> ADP [cytosol] + gamma-butyrobetaine [cytosol] + H+ [cytosol] + phosphate [cytosol]
   Genes: WOU_RS15645 and WOU_RS15640 and WOU_RS15645

66. D-gluconate transport via proton symport, reversible
   D-gluconate [extracellular space] + H+ [extracellular space] <-> D-gluconate [cytosol] + H+ [cytosol]

67. D-glucose transport via ABC system, EC 3.6.3.17
   ATP [cytosol] + D-glucose [extracellular space] + H2O [cytosol] -> ADP [cytosol] + D-glucose [cytosol] + H+ [cytosol] + phosphate [cytosol]
   Genes: (WOU_RS14220 and WOU_RS14225 and WOU_RS14230) or WOU_RS08270

68. D-glucose transport via PEP:Pyr PTS
   D-glucose [extracellular space] + Phosphoenolpyruvate [cytosol] -> D-Glucose 6-phosphate [cytosol] + Pyruvate [cytosol]
   Genes: (unknown gene and WOU_RS14730 and unknown genes and WOU_RS07135 and unknown gene and WOU_RS14730 and unknown gene) or ((WOU_RS04290 or WOU_RS08365) and (WOU_RS08365 or WOU_RS04290))

69. L-glutamine reversible transport via proton symport
   L-glutamine [extracellular space] + H+ [extracellular space] <-> L-glutamine [cytosol] + H+ [cytosol]

70. L-glutamate transport via proton symport, reversible
   L-glutamate [extracellular space] + H+ [extracellular space] <-> L-glutamate [cytosol] + H+ [cytosol]
   Genes: WOU_RS06295

71. Glycyl-L-asparagine transport via ABC system
   ATP [cytosol] + Glycyl-L-asparagine [extracellular space] + H2O [cytosol] -> ADP [cytosol] + Glycyl-L-asparagine [cytosol] + H+ [cytosol] + phosphate [cytosol]
   Genes: (WOU_RS08140 or WOU_RS18610) or (WOU_RS08130 or WOU_RS18600) or (WOU_RS18615 or WOU_RS08135) or (WOU_RS16040 or WOU_RS18510 or WOU_RS11265 or WOU_RS05810 or WOU_RS08115 or WOU_RS07645 or WOU_RS04440 or WOU_RS18325 or WOU_RS20010 or WOU_RS12655 or WOU_RS18595 or WOU_RS09405)

72. Glycyl-L-aspartate transport via ABC system
   ATP [cytosol] + Glycyl-L-aspartate [extracellular space] + H2O [cytosol] -> ADP [cytosol] + Glycyl-L-aspartate [cytosol] + H+ [cytosol] + phosphate [cytosol]
   Genes: (WOU_RS18610 or WOU_RS08140) or (WOU_RS08130 or WOU_RS18600) or (WOU_RS18615 or WOU_RS08135) or (WOU_RS08115 or WOU_RS07645 or WOU_RS16040 or WOU_RS18510 or WOU_RS05810 or WOU_RS11265 or WOU_RS20010 or WOU_RS12655 or WOU_RS18595 or WOU_RS09405 or WOU_RS04440 or WOU_RS18325)

73. Glycine betaine transport via ABC system
   ATP [cytosol] + glycine betaine [extracellular space] + H2O [cytosol] -> ADP [cytosol] + glycine betaine [cytosol] + H+ [cytosol] + phosphate [cytosol]
   Genes: (WOU_RS15640 and WOU_RS15645 and WOU_RS15645) or WOU_RS06930 or WOU_RS06935 or WOU_RS15640

74. Gly-Cys ABC transporter
   ATP [cytosol] + Gly-Cys [extracellular space] + H2O [cytosol] -> ADP [cytosol] + Gly-Cys [cytosol] + H+ [cytosol] + phosphate [cytosol]
   Genes: (WOU_RS08140 or WOU_RS18610) or (WOU_RS08130 or WOU_RS18600) or (WOU_RS18615 or WOU_RS08135) or (WOU_RS07645 or WOU_RS08115 or WOU_RS16040 or WOU_RS11265 or WOU_RS18510 or WOU_RS05810 or WOU_RS09405 or WOU_RS20010 or WOU_RS18595 or WOU_RS12655 or WOU_RS18325 or WOU_RS04440)

75. Glycerol Transport via Channel
   Glycerol [cytosol] <-> Glycerol [extracellular space]
   Genes: WOU_RS12885 or WOU_RS13105

76. Glycyl-L-glutamine transport via ABC system
   ATP [cytosol] + Glycyl-L-glutamine [extracellular space] + H2O [cytosol] -> ADP [cytosol] + Glycyl-L-glutamine [cytosol] + H+ [cytosol] + phosphate [cytosol]
   Genes: (WOU_RS08140 or WOU_RS18610) or (WOU_RS08130 or WOU_RS18600) or (WOU_RS08135 or WOU_RS18615) or (WOU_RS04440 or WOU_RS18325 or WOU_RS20010 or WOU_RS12655 or WOU_RS18595 or WOU_RS09405 or WOU_RS16040 or WOU_RS05810 or WOU_RS18510 or WOU_RS11265 or WOU_RS08115 or WOU_RS07645)

77. Glycyl-L-glutamate transport via ABC system
   ATP [cytosol] + Glycyl-L-glutamate [extracellular space] + H2O [cytosol] -> ADP [cytosol] + Glycyl-L-glutamate [cytosol] + H+ [cytosol] + phosphate [cytosol]
   Genes: (WOU_RS08140 or WOU_RS18610) or (WOU_RS08130 or WOU_RS18600) or (WOU_RS18615 or WOU_RS08135) or (WOU_RS18325 or WOU_RS04440 or WOU_RS09405 or WOU_RS20010 or WOU_RS12655 or WOU_RS18595 or WOU_RS16040 or WOU_RS18510 or WOU_RS05810 or WOU_RS11265 or WOU_RS07645 or WOU_RS08115)

78. Transport of Glycylleucine by the Apical Pept1 Amino Acid Transporters
   Glycylleucine [extracellular space] + H+ [extracellular space] -> Glycylleucine [cytosol] + H+ [cytosol]
   Genes: (WOU_RS08140 or WOU_RS18610) or (WOU_RS08130 or WOU_RS18600) or (WOU_RS08135 or WOU_RS18615) or (WOU_RS18595 or WOU_RS12655 or WOU_RS20010 or WOU_RS09405 or WOU_RS04440 or WOU_RS18325 or WOU_RS08115 or WOU_RS07645 or WOU_RS18510 or WOU_RS05810 or WOU_RS11265 or WOU_RS16040)

79. Glycyl-L-methionine transport via ABC system
   ATP [cytosol] + Glycyl-L-methionine [extracellular space] + H2O [cytosol] -> ADP [cytosol] + Glycyl-L-methionine [cytosol] + H+ [cytosol] + phosphate [cytosol]
   Genes: (WOU_RS08140 or WOU_RS18610) or (WOU_RS08130 or WOU_RS18600) or (WOU_RS08135 or WOU_RS18615) or (WOU_RS16040 or WOU_RS11265 or WOU_RS18510 or WOU_RS05810 or WOU_RS07645 or WOU_RS08115 or WOU_RS18325 or WOU_RS04440 or WOU_RS09405 or WOU_RS20010 or WOU_RS18595 or WOU_RS12655)

80. Glycyl-L-phenylalanine transport via ABC system
   ATP [cytosol] + Glycylphenylalanine [extracellular space] + H2O [cytosol] -> ADP [cytosol] + Glycylphenylalanine [cytosol] + H+ [cytosol] + phosphate [cytosol]
   Genes: (WOU_RS08140 or WOU_RS18610) or (WOU_RS18600 or WOU_RS08130) or (WOU_RS08135 or WOU_RS18615) or (WOU_RS07645 or WOU_RS08115 or WOU_RS18510 or WOU_RS05810 or WOU_RS11265 or WOU_RS16040 or WOU_RS09405 or WOU_RS12655 or WOU_RS18595 or WOU_RS20010 or WOU_RS18325 or WOU_RS04440)

Subsystem: Transport, extracellular